Biosynthesis of cofactors - Actinoalloteichus hymeniacidonis (part 2 of 2)
KEGG pathway ahm01240
Organism: Actinoalloteichus hymeniacidonis (Prokaryotes > Bacteria > Actinomycetota > Actinoalloteichus)
The steps and any description are KEGG's general ones. This genome's genes are matched to them by orthology.

[Pimeloyl-ACP biosynthesis, BioC-BioH pathway, malonyl-ACP => pimeloyl-ACP (module M00572, partly present)]
1) Malonyl-[acyl-carrier protein] => Malonyl-[acp] methyl ester. Reaction R09543. No gene is listed for this step.
2) Malonyl-[acp] methyl ester => 3-Ketoglutaryl-[acp] methyl ester. Malonyl-[acp] methyl ester + Malonyl-[acyl-carrier protein] <=> 3-Ketoglutaryl-[acp] methyl ester + CO2 + Acyl-carrier protein (R10115, EC 2.3.1.179). Catalysed by 3-oxoacyl-[acyl-carrier-protein] synthase II: TL08_05045, TL08_05695, TL08_06715, TL08_22225, TL08_24085.
3) 3-Ketoglutaryl-[acp] methyl ester => 3-Hydroxyglutaryl-[acp] methyl ester. 3-Ketoglutaryl-[acp] methyl ester + NADPH + H+ <=> 3-Hydroxyglutaryl-[acp] methyl ester + NADP+ (R10116, EC 1.1.1.100). Catalysed by 3-oxoacyl-[acyl-carrier protein] reductase: TL08_05200, TL08_05675, TL08_10425, TL08_10485, TL08_12625, TL08_19415, TL08_19505, TL08_20990, TL08_26565.
4) 3-Hydroxyglutaryl-[acp] methyl ester => Enoylglutaryl-[acp] methyl ester. 3-Hydroxyglutaryl-[acp] methyl ester <=> Enoylglutaryl-[acp] methyl ester + H2O (R10117, EC 4.2.1.59). Catalysed by 3-hydroxyacyl-[acyl-carrier-protein] dehydratase: TL08_05685.
5) Enoylglutaryl-[acp] methyl ester => Glutaryl-[acp] methyl ester. Reaction R10118. No gene is listed for this step.
6) Glutaryl-[acp] methyl ester => 3-Ketopimeloyl-[acp] methyl ester. Glutaryl-[acp] methyl ester + Malonyl-[acyl-carrier protein] <=> 3-Ketopimeloyl-[acp] methyl ester + CO2 + Acyl-carrier protein (R10119, EC 2.3.1.179). Catalysed by 3-oxoacyl-[acyl-carrier-protein] synthase II: TL08_05045, TL08_05695, TL08_06715, TL08_22225, TL08_24085.
7) 3-Ketopimeloyl-[acp] methyl ester => 3-Hydroxypimeloyl-[acp] methyl ester. 3-Ketopimeloyl-[acp] methyl ester + NADPH + H+ <=> 3-Hydroxypimeloyl-[acp] methyl ester + NADP+ (R10120, EC 1.1.1.100). Catalysed by 3-oxoacyl-[acyl-carrier protein] reductase: TL08_05200, TL08_05675, TL08_10425, TL08_10485, TL08_12625, TL08_19415, TL08_19505, TL08_20990, TL08_26565.
8) 3-Hydroxypimeloyl-[acp] methyl ester => Enoylpimeloyl-[acp] methyl ester. 3-Hydroxypimeloyl-[acp] methyl ester <=> Enoylpimeloyl-[acp] methyl ester + H2O (R10121, EC 4.2.1.59). Catalysed by 3-hydroxyacyl-[acyl-carrier-protein] dehydratase: TL08_05685.
9) Enoylpimeloyl-[acp] methyl ester => Pimeloyl-[acyl-carrier protein] methyl ester. Reaction R10122. No gene is listed for this step.
10) Pimeloyl-[acyl-carrier protein] methyl ester => Pimeloyl-[acyl-carrier protein]. Reaction R09725. No gene is listed for this step.

[Thiamine biosynthesis, prokaryotes, AIR (+ DXP/glycine) => TMP/TPP (module M00895, partly present)]
1) Sulfur-carrier protein => Adenylyl-[sulfur-carrier protein]. Reaction R07459. No gene is listed for this step.
2) Adenylyl-[sulfur-carrier protein] => Thiocarboxy-[sulfur-carrier protein]. Reaction R07461. No gene is listed for this step.
3) New starting compound: Glycine => Iminoglycine. Glycine + Oxygen <=> Iminoglycine + Hydrogen peroxide (R07463, EC 1.4.3.19). Catalysed by glycine oxidase: TL08_02085, TL08_05875.
4) 1-Deoxy-D-xylulose 5-phosphate + Iminoglycine + Thiocarboxy-[sulfur-carrier protein] => 2-[(2R,5Z)-2-Carboxy-4-methylthiazol-5(2H)-ylidene]ethyl phosphate. 1-Deoxy-D-xylulose 5-phosphate + Iminoglycine + Thiocarboxy-[sulfur-carrier protein] <=> 2-[(2R,5Z)-2-Carboxy-4-methylthiazol-5(2H)-ylidene]ethyl phosphate + Sulfur-carrier protein + 2 H2O (R10247, EC 2.8.1.10). Catalysed by thiazole synthase: TL08_02075.
5) 2-[(2R,5Z)-2-Carboxy-4-methylthiazol-5(2H)-ylidene]ethyl phosphate => 2-(2-Carboxy-4-methylthiazol-5-yl)ethyl phosphate. Reaction R09977. No gene is listed for this step.
6) New starting compound: Aminoimidazole ribotide => 4-Amino-2-methyl-5-(phosphooxymethyl)pyrimidine. Aminoimidazole ribotide + S-Adenosyl-L-methionine <=> 4-Amino-2-methyl-5-(phosphooxymethyl)pyrimidine + 5'-Deoxyadenosine + L-Methionine + Formate + CO (R03472, EC 4.1.99.17). Catalysed by phosphomethylpyrimidine synthase: TL08_02050.
7) 4-Amino-2-methyl-5-(phosphooxymethyl)pyrimidine => 4-Amino-5-hydroxymethyl-2-methylpyrimidine diphosphate. ATP + 4-Amino-2-methyl-5-(phosphooxymethyl)pyrimidine <=> ADP + 4-Amino-5-hydroxymethyl-2-methylpyrimidine diphosphate (R04509, EC 2.7.4.7). Catalysed by hydroxymethylpyrimidine/phosphomethylpyrimidine kinase: TL08_02055.
8) 4-Amino-5-hydroxymethyl-2-methylpyrimidine diphosphate + 2-(2-Carboxy-4-methylthiazol-5-yl)ethyl phosphate => Thiamin monophosphate. 4-Amino-5-hydroxymethyl-2-methylpyrimidine diphosphate + 2-(2-Carboxy-4-methylthiazol-5-yl)ethyl phosphate <=> Thiamin monophosphate + Diphosphate + CO2 (R10712, EC 2.5.1.3). Catalysed by thiamine-phosphate pyrophosphorylase: TL08_02090.
9) Thiamin monophosphate => Thiamin diphosphate. ATP + Thiamin monophosphate <=> ADP + Thiamin diphosphate (R00617, EC 2.7.4.16). Catalysed by thiamine-monophosphate kinase: TL08_22555.

[NAD biosynthesis, tryptophan => quinolinate => NAD (module M00912, partly present)]
1) L-Tryptophan => L-Formylkynurenine. L-Tryptophan + Oxygen <=> L-Formylkynurenine (R00678, EC 1.13.11.11). Catalysed by tryptophan 2,3-dioxygenase: TL08_18530, TL08_25750.
2) L-Formylkynurenine => L-Kynurenine. Reaction R01959. No gene is listed for this step.
3) L-Kynurenine => 3-Hydroxy-L-kynurenine. Reaction R01960. No gene is listed for this step.
4) 3-Hydroxy-L-kynurenine => 3-Hydroxyanthranilate. 3-Hydroxy-L-kynurenine + H2O <=> 3-Hydroxyanthranilate + L-Alanine (R02668, EC 3.7.1.3). Catalysed by kynureninase: TL08_25755.
5) 3-Hydroxyanthranilate => 2-Amino-3-carboxymuconate semialdehyde. Reaction R02665. No gene is listed for this step.
6) 2-Amino-3-carboxymuconate semialdehyde => Quinolinate. Quinolinate + H2O <=> 2-Amino-3-carboxymuconate semialdehyde (R04293). Non-enzymatic.
7) Quinolinate => Nicotinate D-ribonucleotide. Reaction R03348 (TL08_09655), as in step 3 of module M00115.
8) Nicotinate D-ribonucleotide => Deamino-NAD+. Reaction R03005 (TL08_08225), as in step 4 of module M00115.
9) Deamino-NAD+ => NAD+. Reaction R00257 (TL08_21990), as in step 5 of module M00115.

[Pantothenate biosynthesis, valine/L-aspartate => pantothenate (module M00119, partly present)]
1) L-Valine <=> 3-Methyl-2-oxobutanoic acid. L-Valine + 2-Oxoglutarate <=> 3-Methyl-2-oxobutanoic acid + L-Glutamate (R01214, EC 2.6.1.42). Catalysed by branched-chain amino acid aminotransferase: TL08_16305, TL08_21840.
2) 3-Methyl-2-oxobutanoic acid => 2-Dehydropantoate. 5,10-Methylenetetrahydrofolate + 3-Methyl-2-oxobutanoic acid + H2O <=> Tetrahydrofolate + 2-Dehydropantoate (R01226, EC 2.1.2.11). Catalysed by 3-methyl-2-oxobutanoate hydroxymethyltransferase: TL08_22000.
3) 2-Dehydropantoate => (R)-Pantoate. Reaction R02472. No gene is listed for this step.
4) New starting compound: L-Aspartate => beta-Alanine. L-Aspartate <=> beta-Alanine + CO2 (R00489, EC 4.1.1.11). Catalysed by aspartate 1-decarboxylase: TL08_01720.
5) (R)-Pantoate + beta-Alanine => Pantothenate. ATP + (R)-Pantoate + beta-Alanine <=> AMP + Diphosphate + Pantothenate (R02473, EC 6.3.2.1). Catalysed by pantoate--beta-alanine ligase: TL08_01715.

[C1-unit interconversion, prokaryotes (module M00140, partly present)]
1) Tetrahydrofolate => 5,10-Methylenetetrahydrofolate. 5,10-Methylenetetrahydrofolate + Glycine + H2O <=> Tetrahydrofolate + L-Serine (R00945, EC 2.1.2.1). Catalysed by glycine hydroxymethyltransferase: TL08_07290.
2) 5,10-Methylenetetrahydrofolate <=> 5,10-Methenyltetrahydrofolate. 5,10-Methylenetetrahydrofolate + NADP+ <=> 5,10-Methenyltetrahydrofolate + NADPH (R01220, EC 1.5.1.5). Catalysed by methylenetetrahydrofolate dehydrogenase (NADP+) / methenyltetrahydrofolate cyclohydrolase: TL08_24520.
3) 5,10-Methenyltetrahydrofolate <=> 10-Formyltetrahydrofolate. 5,10-Methenyltetrahydrofolate + H2O <=> 10-Formyltetrahydrofolate + H+ (R01655, EC 3.5.4.9). Catalysed by methylenetetrahydrofolate dehydrogenase (NADP+) / methenyltetrahydrofolate cyclohydrolase: TL08_24520; methenyltetrahydrofolate cyclohydrolase: TL08_14060.
4) 10-Formyltetrahydrofolate => Tetrahydrofolate. Reaction R00943. No gene is listed for this step.

[Further reactions]
  Cobalt-precorrin 4 => Cobalt-precorrin 5A. Cobalt-precorrin 4 + S-Adenosyl-L-methionine <=> Cobalt-precorrin 5A + S-Adenosyl-L-homocysteine (R05810, EC 2.1.1.271). Catalysed by precorrin-4/cobalt-precorrin-4 C11-methyltransferase: TL08_09095.
  Precorrin 4 => Precorrin 5. S-Adenosyl-L-methionine + Precorrin 4 <=> S-Adenosyl-L-homocysteine + Precorrin 5 (R05181, EC 2.1.1.133). Catalysed by precorrin-4/cobalt-precorrin-4 C11-methyltransferase: TL08_09095.
  2-Methoxy-6-all-trans-polyprenyl-1,4-benzoquinol => 5-Methoxy-2-methyl-3-(all-trans-polyprenyl)benzene-1,4-diol. S-Adenosyl-L-methionine + 2-Methoxy-6-all-trans-polyprenyl-1,4-benzoquinol <=> S-Adenosyl-L-homocysteine + 5-Methoxy-2-methyl-3-(all-trans-polyprenyl)benzene-1,4-diol (R09737, EC 2.1.1.201). Catalysed by demethylmenaquinone methyltransferase / 2-methoxy-6-polyprenyl-1,4-benzoquinol methylase: TL08_02595.
  D-Fructose 6-phosphate => D-Mannose 6-phosphate. D-Mannose 6-phosphate <=> D-Fructose 6-phosphate (R00772, EC 5.3.1.8). Catalysed by mannose-6-phosphate isomerase: TL08_23340.
  7,8-Dihydroneopterin => 6-(Hydroxymethyl)-7,8-dihydropterin. 7,8-Dihydroneopterin <=> Glycolaldehyde + 6-(Hydroxymethyl)-7,8-dihydropterin (R03504, EC 4.1.2.25). Catalysed by 7,8-dihydroneopterin aldolase/epimerase/oxygenase: TL08_01680.
  6-(Hydroxymethyl)-7,8-dihydropterin => Dihydropteroate. 6-(Hydroxymethyl)-7,8-dihydropterin + 4-Aminobenzoate <=> Dihydropteroate + H2O (R03066, EC 2.5.1.15). Catalysed by dihydropteroate synthase: TL08_01675.
  6-Hydroxymethyl-7,8-dihydropterin diphosphate => Dihydropteroate. 6-Hydroxymethyl-7,8-dihydropterin diphosphate + 4-Aminobenzoate <=> Diphosphate + Dihydropteroate (R03067, EC 2.5.1.15). Catalysed by dihydropteroate synthase: TL08_01675.
  Dihydropteroate => Dihydrofolate. ATP + Dihydropteroate + L-Glutamate <=> ADP + Orthophosphate + Dihydrofolate (R02237, EC 6.3.2.12, 6.3.2.17). Catalysed by dihydrofolate synthase / folylpolyglutamate synthase: TL08_08105.
  D-Glucose 1-phosphate => UDP-glucose. UTP + D-Glucose 1-phosphate <=> Diphosphate + UDP-glucose (R00289, EC 2.7.7.9). Catalysed by UTP--glucose-1-phosphate uridylyltransferase: TL08_03270.
  UDP-glucose => UDP-glucuronate. UDP-glucose + H2O + 2 NAD+ <=> UDP-glucuronate + 2 NADH + 2 H+ (R00286, EC 1.1.1.22). Catalysed by UDPglucose 6-dehydrogenase: TL08_19600.
  2-Oxo-3-hydroxy-4-phosphobutanoate <=> O-Phospho-4-hydroxy-L-threonine. O-Phospho-4-hydroxy-L-threonine + 2-Oxoglutarate <=> 2-Oxo-3-hydroxy-4-phosphobutanoate + L-Glutamate (R05085, EC 2.6.1.52). Catalysed by phosphoserine aminotransferase: TL08_25140.
  Pyridoxine phosphate => Pyridoxal phosphate. Pyridoxine phosphate + Oxygen <=> Hydrogen peroxide + Pyridoxal phosphate (R00278, EC 1.4.3.5). Catalysed by pyridoxamine 5'-phosphate oxidase: TL08_25135.
  Thiamin monophosphate => Thiamine. Thiamin monophosphate + H2O <=> Thiamine + Orthophosphate (R02135, EC 3.1.3.1). Catalysed by alkaline phosphatase: TL08_15680.
  (2S)-2-Phospholactate => (2S)-Lactyl-2-diphospho-5'-guanosine. (2S)-2-Phospholactate + GTP <=> (2S)-Lactyl-2-diphospho-5'-guanosine + Diphosphate (R09397, EC 2.7.7.68). Catalysed by 2-phospho-L-lactate/phosphoenolpyruvate guanylyltransferase: TL08_22625.
  (2S)-Lactyl-2-diphospho-5'-guanosine + 7,8-Didemethyl-8-hydroxy-5-deazariboflavin => Coenzyme F420-0. 7,8-Didemethyl-8-hydroxy-5-deazariboflavin + (2S)-Lactyl-2-diphospho-5'-guanosine <=> Coenzyme F420-0 + GMP (R09398, EC 2.7.8.28). Catalysed by LPPG:FO 2-phospho-L-lactate transferase: TL08_23380.
  6-Amino-6-deoxyfutalosine => Futalosine. 6-Amino-6-deoxyfutalosine + H2O <=> Futalosine + Ammonia (R10695, EC 3.5.4.40). Catalysed by aminodeoxyfutalosine deaminase: TL08_11975.
  (2R)-O-Phospho-3-sulfolactate => (2R)-3-Sulfolactate. (2R)-O-Phospho-3-sulfolactate + H2O <=> (2R)-3-Sulfolactate + Orthophosphate (R05789, EC 3.1.3.71). Catalysed by 2-phosphosulfolactate phosphatase: TL08_07945.
  GTP => (8S)-3',8-Cyclo-7,8-dihydroguanosine 5'-triphosphate. GTP + S-Adenosyl-L-methionine + Reduced acceptor <=> (8S)-3',8-Cyclo-7,8-dihydroguanosine 5'-triphosphate + 5'-Deoxyadenosine + L-Methionine + Acceptor (R09394, EC 4.1.99.22). Catalysed by GTP 3',8-cyclase: TL08_25265.
  (8S)-3',8-Cyclo-7,8-dihydroguanosine 5'-triphosphate => Precursor Z. (8S)-3',8-Cyclo-7,8-dihydroguanosine 5'-triphosphate + H2O <=> Precursor Z + Diphosphate (R11372, EC 4.6.1.17). Catalysed by cyclic pyranopterin monophosphate synthase: TL08_25285.
  Adenylated molybdopterin => Molybdoenzyme molybdenum cofactor. Adenylated molybdopterin + Molybdate <=> Molybdoenzyme molybdenum cofactor + AMP + H2O (R09735, EC 2.10.1.1). Catalysed by molybdopterin molybdotransferase: TL08_03275, TL08_25425.
  3-Aminopropanal => beta-Alanine. 3-Aminopropanal + NAD+ + H2O <=> beta-Alanine + NADH + H+ (R00904, EC 1.2.1.3). Catalysed by aldehyde dehydrogenase (NAD+): TL08_07930, TL08_24300.
  8-Amino-7-(carboxyamino)nonanoate => Dethiobiotin. 8-Amino-7-(carboxyamino)nonanoate + ATP <=> Dethiobiotin + ADP + Orthophosphate (R12934, EC 6.3.3.3). Catalysed by dethiobiotin synthetase: TL08_09615.
  L-Glutamate => gamma-L-Glutamyl-L-cysteine. ATP + L-Glutamate + L-Cysteine <=> ADP + Orthophosphate + gamma-L-Glutamyl-L-cysteine (R00894, EC 6.3.2.2). Catalysed by glutamate---cysteine ligase: TL08_10800, TL08_20290.
  D-Ribose 5-phosphate + D-Glyceraldehyde 3-phosphate + L-Glutamine => Pyridoxal phosphate. D-Ribose 5-phosphate + D-Glyceraldehyde 3-phosphate + L-Glutamine <=> Pyridoxal phosphate + L-Glutamate + 3 H2O + Orthophosphate (R10089, EC 4.3.3.6). Catalysed by pyridoxal 5'-phosphate synthase pdxS subunit: TL08_10375; pyridoxal 5'-phosphate synthase pdxT subunit: TL08_10395.
  7,8-Dihydroneopterin 3'-triphosphate => 7,8-Dihydroneopterin. 7,8-Dihydroneopterin 3'-triphosphate + 3 H2O <=> 7,8-Dihydroneopterin + 3 Orthophosphate (R04620, EC 3.1.3.1). Catalysed by alkaline phosphatase: TL08_15680; alkaline phosphatase D: TL08_24815.
  Chorismate => 4-Amino-4-deoxychorismate. Chorismate + L-Glutamine <=> 4-Amino-4-deoxychorismate + L-Glutamate (R01716, EC 2.6.1.85). Catalysed by para-aminobenzoate synthetase component II: TL08_00105; para-aminobenzoate synthetase component I: TL08_03505.
  4-Amino-4-deoxychorismate => 4-Aminobenzoate. 4-Amino-4-deoxychorismate <=> 4-Aminobenzoate + Pyruvate (R05553, EC 4.1.3.38). Catalysed by 4-amino-4-deoxychorismate lyase: TL08_25955.
  Phylloquinone => Phylloquinol. Phylloquinone + NADH + H+ <=> Phylloquinol + NAD+ (R03816, EC 1.6.5.2). Catalysed by NAD(P)H dehydrogenase (quinone): TL08_14250; NAD(P)H dehydrogenase (quinone): TL08_04510; NAD(P)H dehydrogenase (quinone): TL08_14080, TL08_17975, TL08_18400.
  Heme => Heme O. Heme + H2O + trans,trans-Farnesyl diphosphate <=> Heme O + Diphosphate (R07411, EC 2.5.1.141). Catalysed by heme o synthase: TL08_11705.
  Heme O => Heme A. Heme O + H2O + 2 Acceptor <=> Heme A + 2 Reduced acceptor (R07412, EC 1.17.99.9). Catalysed by heme a synthase: TL08_11780.
  GTP => 7,8-Dihydroneopterin 3'-triphosphate. GTP + H2O <=> 7,8-Dihydroneopterin 3'-triphosphate + Formate (R00424, EC 3.5.4.16). Catalysed by GTP cyclohydrolase IA: TL08_01670.
  4-Methyl-5-(2-phosphooxyethyl)thiazole + 4-Amino-5-hydroxymethyl-2-methylpyrimidine diphosphate => Thiamin monophosphate. 4-Amino-5-hydroxymethyl-2-methylpyrimidine diphosphate + 4-Methyl-5-(2-phosphooxyethyl)thiazole <=> Diphosphate + Thiamin monophosphate (R03223, EC 2.5.1.3). Catalysed by thiamine-phosphate pyrophosphorylase: TL08_02090.
  Menaquinone => Menaquinol. Menaquinone + H+ + NADH <=> Menaquinol + NAD+ (R02964, EC 1.6.5.2). Catalysed by NAD(P)H dehydrogenase (quinone): TL08_14250; NAD(P)H dehydrogenase (quinone): TL08_04510; NAD(P)H dehydrogenase (quinone): TL08_14080, TL08_17975, TL08_18400.
  NAD+ => NADP+. ATP + NAD+ <=> ADP + NADP+ (R00104, EC 2.7.1.23). Catalysed by NAD+ kinase: TL08_18040.
  Tetrahydrofolate <=> THF-L-glutamate. ATP + Tetrahydrofolate + L-Glutamate <=> ADP + Orthophosphate + THF-L-glutamate (R00942, EC 6.3.2.17). Catalysed by dihydrofolate synthase / folylpolyglutamate synthase: TL08_08105.
  4-Amino-5-hydroxymethyl-2-methylpyrimidine => 4-Amino-2-methyl-5-(phosphooxymethyl)pyrimidine. ATP + 4-Amino-5-hydroxymethyl-2-methylpyrimidine <=> ADP + 4-Amino-2-methyl-5-(phosphooxymethyl)pyrimidine (R03471, EC 2.7.1.49). Catalysed by hydroxymethylpyrimidine/phosphomethylpyrimidine kinase: TL08_02055.
  Enzyme N6-(dihydrolipoyl)lysine <=> Enzyme N6-(lipoyl)lysine. Enzyme N6-(dihydrolipoyl)lysine + NAD+ <=> Enzyme N6-(lipoyl)lysine + NADH + H+ (R07618, EC 1.8.1.4). Catalysed by dihydrolipoyl dehydrogenase: TL08_06395, TL08_21865.
  L-Methionine => S-Adenosyl-L-methionine. Orthophosphate + Diphosphate + S-Adenosyl-L-methionine <=> ATP + L-Methionine + H2O (R00177, EC 2.5.1.6). Catalysed by S-adenosylmethionine synthetase: TL08_11530.
  Nicotinamide => Nicotinate. Nicotinamide + H2O <=> Nicotinate + Ammonia (R01268, EC 3.5.1.19). Catalysed by nicotinamidase/pyrazinamidase: TL08_06450.
  Nicotinate => Nicotinate D-ribonucleotide. Nicotinate D-ribonucleotide + Diphosphate + ADP + Orthophosphate <=> Nicotinate + 5-Phospho-alpha-D-ribose 1-diphosphate + ATP + H2O + H+ (R01724, EC 6.3.4.21). Catalysed by nicotinate phosphoribosyltransferase: TL08_06470.
  Cob(I)alamin => Cobamide coenzyme. ATP + Cob(I)alamin <=> Triphosphate + Cobamide coenzyme (R01492, EC 2.5.1.17). Catalysed by cob(I)alamin adenosyltransferase: TL08_07370.
  3-(4-Hydroxyphenyl)pyruvate => Homogentisate. 3-(4-Hydroxyphenyl)pyruvate + Oxygen <=> Homogentisate + CO2 (R02521, EC 1.13.11.27). Catalysed by 4-hydroxyphenylpyruvate dioxygenase: TL08_04030.
  L-Cysteine => [Enzyme]-S-sulfanylcysteine. [Enzyme]-cysteine + L-Cysteine <=> [Enzyme]-S-sulfanylcysteine + L-Alanine (R07460, EC 2.8.1.7). Catalysed by cysteine desulfurase: TL08_06685.
  THF-polyglutamate <=> THF-polyglutamate. ATP + THF-polyglutamate(n) + L-Glutamate <=> ADP + Orthophosphate + THF-polyglutamate(n+1) (R04241, EC 6.3.2.17). Catalysed by dihydrofolate synthase / folylpolyglutamate synthase: TL08_08105.

[Other genes on the map]
  TL08_01685: 2-amino-4-hydroxy-6-hydroxymethyldihydropteridine diphosphokinase [K00950; EC 2.7.6.3]

[Modules complete in this genome]
  Adenine ribonucleotide biosynthesis, IMP => ADP,ATP (M00049)
  Pyrimidine ribonucleotide biosynthesis, UMP => UDP/UTP,CDP/CTP (M00052)
  NAD biosynthesis, aspartate => quinolinate => NAD (M00115)
  Coenzyme A biosynthesis, pantothenate => CoA (M00120)
  Cobalamin biosynthesis, cobyrinate a,c-diamide => cobalamin (M00122)
  Biotin biosynthesis, pimeloyl-ACP/CoA => biotin (M00123)
  Siroheme biosynthesis, glutamyl-tRNA => siroheme (M00846)
  Lipoic acid biosynthesis, plants and bacteria, octanoyl-ACP => dihydrolipoyl-E2/H (M00881)
  Heme biosynthesis, bacteria, glutamyl-tRNA => coproporphyrin III => heme (M00926)
  Pyridoxal phosphate biosynthesis, R5P + glyceraldehyde-3P + glutamine => pyridoxal-P (M00916)
